A KEGG organism pathway
Organism: Bacillus velezensis UCMB5033 (Prokaryotes > Bacteria > Bacilli > Bacillus)
Projected from a reference pathway through KEGG orthologs, so not all of it need apply to this organism.

[Genes]
* tagO (RBAU_3407): UDP-N-acetylglucosamine:undecaprenyl-P N-acetylglucosaminyl-1-P transferase [K02851; EC 2.7.8.33, 2.7.8.35]

The pathway described above: O-Antigen repeat unit biosynthesis - Bacillus velezensis UCMB5033
KEGG pathway bama00542
Class: Metabolism > Glycan biosynthesis and metabolism
